Drug metabolism - other enzymes in Chlamydia pneumoniae J138
Subsystem of 138677.3 (emmamglass/PATHGENN), a genome-scale metabolic model of Chlamydia pneumoniae J138. It holds 4 reactions and 6 genes.
The model file names no subsystems; reactions are grouped by the subsystem or pathway that their identifiers have in BiGG, VMH, KEGG or MetaCyc, so a group may be only a fragment of its pathway.
Identifiers like bbd:Belba_1216 are KEGG genes, often of other species, which seem to stand in for this genome's matching genes.

reaction | equation | compartment | EC | gene rule | PMID
rxn11768_c: 6-thioinosine 5'-monophosphate:NAD+ oxidoreductase | 6-Thioinosine 5'-monophosphate + H2O + NAD ⇌ 6-Thioxanthine 5'-monophosphate + NADH + H+ | cytosol | 1.1.1.205 | haxi:HAALTHF_52190n or bbd:Belba_1216 or cpj:guaB | -
rxn11772_c: 6-Thioxanthine 5'-Monophosphate:L-Glutamine Amido-Ligase (Amp-Forming) | H2O + ATP + L-Glutamine + 6-Thioxanthine 5'-monophosphate ⇌ 6-Thioguanosine monophosphate + PPi + AMP + L-Glutamate + 3 H+ | cytosol | 6.3.5.2 | cpn:CPn0171 | -
rxn11760_c: ATP:5-fluorouridine 5'-phosphotransferase | 5-Fluorouridine + ATP ⇌ 5-Fluorouridine monophosphate + ADP + H+ | cytosol | 2.7.1.48 | cpn:CPn0735 | -
rxn11749_c: 5'-deoxy-5-fluorocytidine aminohydrolase | 5'-Deoxy-5-fluorocytidine + H2O + H+ ⇌ Doxifluridine + NH3 | cytosol | 3.5.4.5 | dau:Daud_2046 | -

Genes: haxi:HAALTHF_52190n, bbd:Belba_1216, cpj:guaB, cpn:CPn0735, cpn:CPn0171, dau:Daud_2046